One subsystem of P3_C9 (Mvgnu/glyclact), a genome-scale metabolic model of an organism or community that the file does not name: 3 reactions and 3 genes.
The model file names no subsystems; reactions are grouped by the subsystem or pathway that their identifiers have in BiGG, VMH, KEGG or MetaCyc, so a group may be only a fragment of its pathway.

- ATP + Glycine + 5-Phospho-beta-D-ribosylamine <=> ADP + N1-(5-Phospho-D-ribosyl)glycinamide + H+ + Phosphate in the cytosol. Phosphoribosylamine---glycine ligase (EC 6.3.4.13), no gene assigned.
- ATP + 2-(Formamido)-N1-(5-phospho-D-ribosyl)acetamidine => ADP + 5-amino-1-(5-phospho-D-ribosyl)imidazole + Phosphate + H+ in the cytosol. Phosphoribosylformylglycinamidine cyclo-ligase (EC 6.3.3.1), encoded by ANFKBPLA_01391.
- 5-amino-1-(5-phospho-D-ribosyl)imidazole + ATP + CO2 + H2O => 5-amino-1-(5-phospho-D-ribosyl)imidazole-4-carboxylate + ADP + 2 H+ + Phosphate in the cytosol. Phosphoribosylaminoimidazole carboxylase  ATP dependent, encoded by ANFKBPLA_00159 or (ANFKBPLA_00159 and ANFKBPLA_00160).

Genes: ANFKBPLA_00159, ANFKBPLA_00160, ANFKBPLA_01391

Subsystem: Purine metabolism (De novo)